Ascorbate and aldarate metabolism in Gallibacterium anatis (strain UMN179)
Subsystem of Path2Models BMID000000141835, a genome-scale metabolic model of Gallibacterium anatis (strain UMN179). It holds 6 reactions and 5 genes.
The model assigns no subsystems; reactions are grouped by the KEGG pathway of their KEGG reaction, so a group may be only a fragment of its pathway. Arrows are two-way because the pipeline did not curate directions.

1. 2,5-dioxopentanoate:NADP+ 5-oxidoreductase, EC 1.2.1.-, 1.2.1.26, 1.2.1.3
   H2O + NADP(+) + 2,5-dioxopentanoate <-> 2 H(+) + 2-oxoglutarate + NADPH  (intracellular)
   Genes: UMN179_01968
   KEGG R00264

2. R07671, EC 2.7.1.69
   ascorbate + Protein N(pi)-phospho-L-histidine <-> Protein histidine + L-ascorbate-6-phosphate  (intracellular)
   Genes: UMN179_01179 or UMN179_01180 or UMN179_01181
   KEGG R07671

3. D-Glucuronolactone:NAD+ oxidoreductase, EC 1.2.1.3
   3 H(+) + NADH(2-) + D-glucarate <-> D-glucurono-6,3-lactone + 2 H2O + NAD(+)  (intracellular)
   Genes: UMN179_01968
   KEGG R02957

4. 5-Dehydro-4-deoxy-D-glucarate tartronate-semialdehyde-lyase, EC 4.1.2.20
   pyruvate + 2-hydroxy-3-oxopropanoate <-> 5-dehydro-4-deoxy-D-glucarate(2-)  (intracellular)
   KEGG R02754

5. galactarate hydro-lyase (5-dehydro-4-deoxy-D-glucarate-forming), EC 4.2.1.42
   H2O + 5-dehydro-4-deoxy-D-glucarate(2-) <-> D-galactarate  (intracellular)
   Genes: MetaCyc_GHKG_495_MONOMER
   KEGG R05608

6. R07674, EC 3.1.3.-
   H2O + L-galactose 1-phosphate(2-) <-> L-galactopyranose + phosphate  (intracellular)
   KEGG R07674

Genes: UMN179_01968, UMN179_01179, UMN179_01180, UMN179_01181, MetaCyc_GHKG_495_MONOMER